AGORA2 Escherichia coli DEC13B: Others
Organism: Escherichia coli DEC13B
6 reactions and 8 genes.

- L-Carnitinyl-CoA <-> crotonobetainyl-CoA + Water in the cytosol. Carnityl-CoA dehydratse (EC 4.2.1.149), encoded by WP_001295419.1 or BE67_RS21445.
- 2,3-Dihydroxybenzoate + ATP + proton -> (2,3-Dihydroxybenzoyl)adenylate + Diphosphate in the cytosol. 2,3-dihydroxybenzoate adenylate synthase (EC 2.7.7.58), encoded by BE67_RS18920.
- L-Arginyl-Protein + Water + proton <-> Ammonium + Protein L-citrulline in the cytosol. Protein arginine iminohydrolase, encoded by BE67_RS19255.
- Nicotinamide adenine dinucleotide phosphate + Protein dithiol <-> proton + Nicotinamide adenine dinucleotide phosphate - reduced + Protein disulfide in the cytosol. NADPH protein-disulfide oxidoreductase, encoded by BE67_RS01460.
- ATP + Dephospho-CoA + proton <-> Adenine + 2-(5-triphosphoribosyl)-3-dephospho-CoA in the cytosol. triphosphoribosyl-dephospho-CoA synthase, encoded by WP_001295473.1 or BE67_RS10080.
- Water + Peptide-L-methionine + Oxidized thioredoxin <-> Peptide-L-methionine (R)-S-oxide + Reduced thioredoxin in the cytosol. Peptide-methionine thioredoxin-disulfide S-oxidoreductase, encoded by BE67_RS13700.